Unassigned in Streptococcus gallolyticus UCN34
Subsystem of AGORA2 Streptococcus gallolyticus UCN34, a genome-scale metabolic model of Streptococcus gallolyticus UCN34, version 2.01. It holds 4 reactions and 7 genes.

1. Oxaloacetate Decarboxylase (OAADC), EC 1.1.1.38, 1.1.1.40, 4.1.1.-, 4.1.1.3
   H+ + Oxaloacetate -> CO2 + Pyruvate  (cytosol)
   Genes: WP_012962054.1 or GALLO_RS06625

2. ATP:(R)-Glycerate 3-Phosphotransferase Ec:2.7.1.31 (r0339)
   ATP + D-glycerate -> 3-Phospho-D-glycerate + ADP + H+  (cytosol)
   Genes: (GALLO_RS08555 or WP_012962185.1 or GALLO_RS07585) or GALLO_RS05845

3. Isocitrate:NADP+ Oxidoreductase (Decarboxylating) Ec:1.1.1.42 (r0422)
   Isocitrate + NADP+ <-> oxalatosuccinate(3-) + H+ + NADPH  (cytosol)
   Genes: GALLO_RS03850

4. Oxalosuccinate:NADP+ Oxidoreductase (Decarboxylating) Ec:1.1.1.42 (r0082)
   oxalatosuccinate(3-) + H+ -> 2-Oxoglutarate + CO2  (cytosol)
   Genes: GALLO_RS03850